Fatty acid biosynthesis in Methylocystis bryophila
Subsystem of mbry_add_from_modelseed_4 (xinlia/BuildGEM), a genome-scale metabolic model of Methylocystis bryophila. It holds 44 reactions.
The model file names no subsystems; reactions are grouped by the subsystem or pathway that their identifiers have in BiGG, VMH, KEGG or MetaCyc, so a group may be only a fragment of its pathway.

- NAD + hexadecanoyl-acp <-> (2E)-Hexadecenoyl-[acp] + NADH + H+ in the cytosol. Hexadecanoyl-[acyl-carrier protein]:malonyl-CoA C-acyltransferase(decarboxylating, oxoacyl- and enoyl-reducing) (EC 1.3.1.9, 2.3.1.86), no gene assigned.
- 2 H+ + R-3-hydroxypalmitoyl-acyl-carrierprotein- <-> H2O + (2E)-Hexadecenoyl-[acp] in the cytosol. (3R)-3-Hydroxypalmitoyl-[acyl-carrier-protein] hydro-lyase (EC 2.3.1.85, 2.3.1.86, 4.2.1.61), no gene assigned.
- NADP + hexadecanoyl-acp <-> NADPH + H+ + (2E)-Hexadecenoyl-[acp] in the cytosol. Hexadecanoyl-[acyl-carrier protein:malonyl-CoA C-acyltransferase(decarboxylating, oxoacyl- and enoyl-reducing and thioester-hydrolysing) (EC 1.3.1.10, 2.3.1.85), no gene assigned.
- R-3-hydroxypalmitoyl-acyl-carrierprotein- + NADP + 2 H+ <-> NADPH + 3-oxohexadecanoyl-acp in the cytosol. (3R)-3-Hydroxypalmitoyl-[acyl-carrier-protein]:NADP+ oxidoreductase (EC 1.1.1.100, 2.3.1.85, 2.3.1.86), no gene assigned.
- NAD + Myristoyl-ACP <-> (2E)-Tetradecenoyl-[acp] + NADH + 2 H+ in the cytosol. Tetradecanoyl-[acyl-carrier protein]:malonyl-CoA C-acyltransferase(decarboxylating, oxoacyl- and enoyl-reducing) (EC 1.3.1.9, 2.3.1.86), no gene assigned.
- HMA <-> H2O + (2E)-Tetradecenoyl-[acp] in the cytosol. (3R)-3-Hydroxypalmitoyl-[acyl-carrier-protein] hydro-lyase (EC 2.3.1.85, 2.3.1.86, 4.2.1.59), no gene assigned.
- NADP + Myristoyl-ACP <-> NADPH + 2 H+ + (2E)-Tetradecenoyl-[acp] in the cytosol. Tetradecanoyl-[acyl-carrier protein]:malonyl-CoA C-acyltransferase(decarboxylating, oxoacyl- and enoyl-reducing and thioester-hydrolysing) (EC 1.3.1.10, 2.3.1.85), no gene assigned.
- HMA + NADP <-> NADPH + 3-oxotetradecanoyl-acp in the cytosol. (3R)-3-Hydroxytetradecanoyl-[acyl-carrier-protein]:NADP+ oxidoreductase (EC 1.1.1.100, 2.3.1.85, 2.3.1.86), no gene assigned.
- NAD + Dodecanoyl-ACP <-> (2E)-Dodecenoyl-[acp] + NADH + 2 H+ in the cytosol. Dodecanoyl-[acyl-carrier protein]:malonyl-CoA C-acyltransferase(decarboxylating, oxoacyl- and enoyl-reducing) (EC 1.3.1.9, 2.3.1.86), no gene assigned.
- D-3-Hydroxydodecanoyl-[acp] <-> H2O + (2E)-Dodecenoyl-[acp] in the cytosol. (3R)-3-Hydroxybutanoyl-[acyl-carrier-protein] hydro-lyase (EC 2.3.1.85, 2.3.1.86, 4.2.1.58), no gene assigned.
- NADP + Dodecanoyl-ACP <-> NADPH + 2 H+ + (2E)-Dodecenoyl-[acp] in the cytosol. Dodecanoyl-[acyl-carrier protein]: malonyl-CoA C-acyltransferase(decarboxylating, oxoacyl- and enoyl-reducing and thioester-hydrolysing) (EC 1.3.1.10, 1.3.1.39, 2.3.1.85), no gene assigned.
- D-3-Hydroxydodecanoyl-[acp] + NADP <-> NADPH + 3-oxododecanoyl-acp in the cytosol. (3R)-3-Hydroxydodecanoyl-[acyl-carrier-protein]:NADP+ oxidoreductase (EC 1.1.1.100, 2.3.1.85, 2.3.1.86), no gene assigned.
- NAD + Decanoyl-ACP <-> (2E)-Decenoyl-[acp] + NADH + 2 H+ in the cytosol. Decanoyl-[acyl-carrier protein]:malonyl-CoA C-acyltransferase(decarboxylating, oxoacyl- and enoyl-reducing) (EC 1.3.1.9, 2.3.1.86), no gene assigned.
- (R)-3-Hydroxydecanoyl-[acyl-carrier protein] <-> H2O + H+ + (2E)-Decenoyl-[acp] in the cytosol. (3R)-3-Hydroxybutanoyl-[acyl-carrier-protein] hydro-lyase (EC 2.3.1.85, 2.3.1.86, 4.2.1.58), no gene assigned.
- (2E)-Decenoyl-[acp] <-> cis-3-Decenoyl-[acyl-carrier protein] in the cytosol. decenoyl-[acyl-carrier-protein] delta2-trans-delta3-cis-isomerase (EC 5.3.3.14), no gene assigned.
- NADP + Decanoyl-ACP <-> NADPH + 2 H+ + (2E)-Decenoyl-[acp] in the cytosol. Decanoyl-[acyl-carrier protein]:malonyl-CoA C-acyltransferase(decarboxylating, oxoacyl- and enoyl-reducing and thioester-hydrolysing) (EC 1.3.1.10, 2.3.1.85), no gene assigned.
- (R)-3-Hydroxydecanoyl-[acyl-carrier protein] + NADP <-> NADPH + H+ + 3-oxodecanoyl-acp in the cytosol. (3R)-3-Hydroxydecanoyl-[acyl-carrier-protein]:NADP+ oxidoreductase (EC 1.1.1.100, 2.3.1.85, 2.3.1.86), no gene assigned.
- NAD + Octanoyl-ACP <-> (2E)-Octenoyl-[acp] + NADH + H+ in the cytosol. Octanoyl-[acyl-carrier protein]:malonyl-CoA C-acyltransferase(decarboxylating, oxoacyl- and enoyl-reducing) (EC 1.3.1.9, 2.3.1.86), no gene assigned.
- (R)-3-Hydroxyoctanoyl-[acyl-carrier protein] <-> H2O + (2E)-Octenoyl-[acp] in the cytosol. (3R)-3-Hydroxybutanoyl-[acyl-carrier-protein] hydro-lyase (EC 2.3.1.85, 2.3.1.86, 4.2.1.58), no gene assigned.
- NADP + Octanoyl-ACP <-> NADPH + H+ + (2E)-Octenoyl-[acp] in the cytosol. Octanoyl-[acyl-carrier protein]:malonyl-CoA C-acyltransferase(decarboxylating, oxoacyl- and enoyl-reducing and thioester-hydrolysing) (EC 1.3.1.10, 1.3.1.39, 2.3.1.85), no gene assigned.
- (R)-3-Hydroxyoctanoyl-[acyl-carrier protein] + NADP <-> NADPH + H+ + 3-oxooctanoyl-acp in the cytosol. (3R)-3-Hydroxyoctanoyl-[acyl-carrier-protein]:NADP+ oxidoreductase (EC 1.1.1.100, 2.3.1.85, 2.3.1.86), no gene assigned.
- NAD + Hexanoyl-ACP <-> (2E)-Hexenoyl-[acp] + NADH + H+ in the cytosol. Hexanoyl-[acyl-carrier protein]:malonyl-CoA C-acyltransferase(decarboxylating, oxoacyl- and enoyl-reducing) (EC 1.3.1.9, 2.3.1.86), no gene assigned.
- D-3-Hydroxyhexanoyl-[acp] <-> H2O + (2E)-Hexenoyl-[acp] in the cytosol. (3R)-3-Hydroxybutanoyl-[acyl-carrier-protein] hydro-lyase (EC 2.3.1.85, 2.3.1.86, 4.2.1.58), no gene assigned.
- NADP + Hexanoyl-ACP <-> NADPH + H+ + (2E)-Hexenoyl-[acp] in the cytosol. Hexanoyl-[acyl-carrier protein]:oxoacyl- and enoyl-reducing and thioester-hydrolysing) (EC 1.3.1.10, 1.3.1.39, 2.3.1.85), no gene assigned.
- D-3-Hydroxyhexanoyl-[acp] + NADP <-> NADPH + 3-Oxohexanoyl-[acp] in the cytosol. (3R)-3-Hydroxyhexanoyl-[acyl-carrier-protein]:NADP+ oxidoreductase (EC 1.1.1.100, 2.3.1.85, 2.3.1.86), no gene assigned.
- NAD + Butyryl-ACP <-> But-2-enoyl-[acyl-carrier protein] + NADH + 2 H+ in the cytosol. Butyryl-[acyl-carrier protein]:malonyl-CoA C-acyltransferase(decarboxylating, oxoacyl- and enoyl-reducing) (EC 1.3.1.9, 2.3.1.86), no gene assigned.
- (R)-3-Hydroxybutanoyl-[acyl-carrier protein] <-> H2O + But-2-enoyl-[acyl-carrier protein] in the cytosol. (3R)-3-Hydroxybutanoyl-[acyl-carrier-protein] hydro-lyase (EC 4.2.1.58), no gene assigned.
- NADP + Butyryl-ACP <-> NADPH + 2 H+ + But-2-enoyl-[acyl-carrier protein] in the cytosol. Butyryl-[acyl-carrier protein]:malonyl-CoA C-acyltransferase(decarboxylating, oxoacyl- and enoyl-reducing and thioester-hydrolysing) (EC 1.3.1.10), no gene assigned.
- NADP + (R)-3-Hydroxybutanoyl-[acyl-carrier protein] <-> Acetoacetyl-ACP + NADPH in the cytosol. (3R)-3-Hydroxybutanoyl-[acyl-carrier protein]:NADP+ oxidoreductase (EC 1.1.1.100, 2.3.1.85, 2.3.1.86), no gene assigned.
- H2CO3 + ATP + Acetyl-CoA <-> ADP + Phosphate + H+ + Malonyl-CoA in the cytosol. Acetyl-CoA:carbon-dioxide ligase (ADP-forming) (EC 6.4.1.2), no gene assigned.
- Malonyl-CoA + H+ + ACP -> CoA + Malonyl-acyl-carrierprotein- in the cytosol. Malonyl-CoA:[acyl-carrier-protein] S-malonyltransferase (EC 2.3.1.39, 2.3.1.85, 2.3.1.86), no gene assigned.
- hexadecanoyl-acp + Malonyl-acyl-carrierprotein- + H+ -> ACP + 3-Oxostearoyl-[acp] + CO2 in the cytosol. 3oxoacyl-acp synthase (c18:0) (EC 2.3.1.-, 2.3.1.179, 2.3.1.41), no gene assigned.
- NADPH + H+ + 3-Oxostearoyl-[acp] <-> NADP + 3-Hydroxystearoyl-[acp] in the cytosol. 3oxoacyl-acp reductase (c18:0) (EC 1.1.1.100), no gene assigned.
- 3-Hydroxystearoyl-[acp] <-> H2O + (2E)-Octadecenoyl-[acp] in the cytosol. 3hydroxyacyl-acp dehydratase (c18:0) (EC 4.2.1.-), no gene assigned.
- (2E)-Octadecenoyl-[acp] + NADH + H+ <-> Stearoyl-[acyl-carrier protein] + NAD in the cytosol. rxn07579 (EC 1.3.1.-, 1.3.1.9), no gene assigned.
- Myristoyl-ACP + Malonyl-acyl-carrierprotein- -> 3-oxohexadecanoyl-acp + CO2 + ACP in the cytosol. Tetradecanoyl-[acyl-carrier protein]:malonyl-[acyl-carrier-protein] C-acyltransferase (decarboxylating) (EC 2.3.1.179, 2.3.1.180, 2.3.1.41), no gene assigned.
- Dodecanoyl-ACP + Malonyl-acyl-carrierprotein- -> 3-oxotetradecanoyl-acp + CO2 + ACP in the cytosol. dodecanoyl-[acyl-carrier-protein]:malonyl-[acyl-carrier-protein] C-acyltransferase (decarboxylating) (EC 2.3.1.179, 2.3.1.180, 2.3.1.41), no gene assigned.
- Decanoyl-ACP + Malonyl-acyl-carrierprotein- -> 3-oxododecanoyl-acp + CO2 + ACP in the cytosol. Decanoyl-[acyl-carrier protein]:malonyl-[acyl-carrier-protein] C-acyltransferase (decarboxylating) (EC 2.3.1.179, 2.3.1.180, 2.3.1.41), no gene assigned.
- Octanoyl-ACP + Malonyl-acyl-carrierprotein- -> 3-oxodecanoyl-acp + CO2 + ACP in the cytosol. Octanoyl-[acyl-carrier protein]:malonyl-[acyl-carrier-protein] C-acyltransferase (decarboxylating) (EC 2.3.1.179, 2.3.1.180, 2.3.1.41), no gene assigned.
- Hexanoyl-ACP + H+ + Malonyl-acyl-carrierprotein- -> 3-oxooctanoyl-acp + CO2 + ACP in the cytosol. hexanoyl-[acyl-carrier protein]:malonyl-[acyl-carrier-protein] C-acyltransferase (decarboxylating) (EC 2.3.1.179, 2.3.1.180, 2.3.1.41), no gene assigned.
- Butyryl-ACP + Malonyl-acyl-carrierprotein- -> 3-Oxohexanoyl-[acp] + CO2 + ACP in the cytosol. butyryl-[acyl-carrier protein]:malonyl-[acyl-carrier-protein] C-acyltransferase (decarboxylating) (EC 2.3.1.179, 2.3.1.180, 2.3.1.41), no gene assigned.
- Acetyl-ACP + Malonyl-acyl-carrierprotein- -> CO2 + Acetoacetyl-ACP + ACP in the cytosol. Acyl-[acyl-carrier-protein]:malonyl-[acyl-carrier-protein] C-acyltransferase (decarboxylating) (EC 2.3.1.179, 2.3.1.180, 2.3.1.41), no gene assigned.
- Acetyl-CoA + Malonyl-acyl-carrierprotein- -> CoA + CO2 + Acetoacetyl-ACP in the cytosol. FabH (EC 2.3.1.180), no gene assigned.
- Palmitate + ATP + CoA -> Palmitoyl-CoA + PPi + AMP + H+ in the cytosol. Palmitate:CoA ligase (AMP-forming) (EC 6.2.1.3), no gene assigned.